AGORA2 Staphylococcus aureus subsp aureus RN4220: Alanine and aspartate metabolism
Organism: Staphylococcus aureus subsp aureus RN4220
8 reactions and 9 genes.

reaction | equation | compartment | EC | gene rule | PMID
ALAD_L: L-alanine dehydrogenase | L-alanine + Water + Nicotinamide adenine dinucleotide => proton + Nicotinamide adenine dinucleotide - reduced + Ammonium + Pyruvate | cytosol | 1.4.1.1 | 561307.5.124.peg or 561307.5.1695.peg | -
ALAR: Alanine Racemase | L-alanine <=> D-alanine | cytosol | 5.1.1.1 | 561307.5.2129.peg | -
ALAALA: D-alanine--D-alanine ligase (EC 6.3.2.4) | 2 D-alanine + ATP => ADP + D-Alanyl-D-alanine + proton + hydrogenphosphate | cytosol | 6.3.2.4 | - | -
ARGSL: Argininosuccinate Lyase | N(omega)-(L-Arginino)succinate <=> L-arginine + Fumarate | cytosol | 4.3.2.1 | 561307.5.152_25.peg or 561307.5.40_26.peg | -
ARGSS: Argininosuccinate Synthase | L-aspartate + ATP + L-citrulline => AMP + N(omega)-(L-Arginino)succinate + proton + Diphosphate | cytosol | 6.3.4.5 | 561307.5.39_23.peg | -
ASNS1: Asparagine Synthase (Glutamine-Hydrolysing) | L-aspartate + ATP + L-glutamine + Water => AMP + L-asparagine + L-glutamate + proton + Diphosphate | cytosol | 6.3.5.4 | - | -
r0127: L-Asparagine Amidohydrolase / Cyanoamino Acid Metabolism / Nitrogen Metabolism Ec:3.5.1.1 Ec:3.5.1.38 | L-asparagine + Water => L-aspartate + Ammonium | cytosol | 3.5.1.38 | 561307.5.1733_15.peg | -
ASPTA: Aspartate Transaminase | 2-Oxoglutarate + L-aspartate <=> L-glutamate + Oxaloacetate | cytosol | 2.6.1.1 | 561307.5.2461.peg or 561307.5.435.peg | -

Genes: 561307.5.124.peg, 561307.5.1695.peg, 561307.5.2129.peg, 561307.5.152_25.peg, 561307.5.40_26.peg, 561307.5.39_23.peg, 561307.5.2461.peg, 561307.5.435.peg, 561307.5.1733_15.peg